Path2Models BMID000000140587: Ubiquinone and other terpenoid-quinone biosynthesis
Organism: Staphylococcus haemolyticus (strain JCSC1435)
14 reactions and 15 genes.
The model assigns no subsystems; reactions are grouped by the KEGG pathway of their KEGG reaction, so a group may be only a fragment of its pathway. Arrows are two-way because the pipeline did not curate directions.

- H2O + 1,4-dihydroxy-2-naphthoyl-CoA(4-) ⇌ H(+) + 4-(2'-carboxyphenyl)-4-oxobutyryl-CoA in the intracellular. 4-(2-carboxyphenyl)-4-oxobutanoyl-CoA dehydratase (cyclizing) (EC 4.1.3.36), encoded by SH1917 or MetaCyc_GJX7_1972_MONOMER.
- diphosphate(3-) + AMP + 4-(2'-carboxyphenyl)-4-oxobutyryl-CoA ⇌ CoA + 2-succinatobenzoate + ATP in the intracellular. O-Succinylbenzoate:CoA ligase (AMP-forming) (EC 6.2.1.26), encoded by SH1132 or MetaCyc_GJX7_1186_MONOMER.
- 2-succinatobenzoate + H2O ⇌ (1R,6R)-2-(3-carboxylatopropanoyl)-6-hydroxycyclohexa-2,4-diene-1-carboxylate in the intracellular. (1R,6R)-6-hydroxy-2-succinylcyclohexa-2,4-diene-1-carboxylate hydrolyase (2-succinylbenzoate-forming) (EC 4.2.1.113), encoded by SH1133 or MetaCyc_GJX7_1187_MONOMER.
- (1R,6R)-2-(3-carboxylatopropanoyl)-6-hydroxycyclohexa-2,4-diene-1-carboxylate + pyruvate ⇌ 2-succinyl-5-enolpyruvyl-6-hydroxy-3-cyclohexene-1-carboxylate in the intracellular. 2-succinyl-6-hydroxy-2,4-cyclohexadiene-1-carboxylate synthase (EC 4.2.99.20), encoded by SH1918 or MetaCyc_GJX7_1973_MONOMER.
- H(+) + 2-oxoglutarate + isochorismate(2-) ⇌ CO(2) + 2-succinyl-5-enolpyruvyl-6-hydroxy-3-cyclohexene-1-carboxylate in the intracellular. 2-succinyl-5-enolpyruvyl-6-hydroxy-3-cyclohexene-1-carboxylate synthase (EC 2.2.1.9), encoded by SH1919 or MetaCyc_GJX7_1974_MONOMER.
- 1,4-dihydroxy-2-naphthoate + all-trans-Octaprenyl diphosphate ⇌ diphosphate(3-) + CO(2) + 2-Demethylmenaquinone in the intracellular. all-trans-polyprenyl diphosphate:1,4-dihydroxy-2-naphthoate polyprenyltransferase (EC 2.5.1.74), encoded by SH1921.
- H(+) + S-adenosyl-L-homocysteine + Menaquinone ⇌ S-adenosyl-L-methionine + 2-Demethylmenaquinone in the intracellular. S-adenosyl-L-methione:demethylmenaquinone methyltransferase (EC 2.1.1.163), encoded by SH1443.
- H(+) + Phylloquinone + S-adenosyl-L-homocysteine ⇌ S-adenosyl-L-methionine + demethylphylloquinone in the intracellular. R06859 (EC 2.1.1.163), encoded by SH1443.
- 1,4-dihydroxy-2-naphthoate + Phytyl diphosphate ⇌ diphosphate(3-) + CO(2) + demethylphylloquinone in the intracellular. R06858 (EC 2.5.1.-), encoded by SH1921.
- S-adenosyl-L-homocysteine + 2-Polyprenyl-3-methyl-6-methoxy-1,4-benzoquinone ⇌ S-adenosyl-L-methionine + 2-Polyprenyl-6-methoxy-1,4-benzoquinone in the intracellular. R08774 (EC 2.1.1.201), encoded by SH1443.
- H(+) + S-adenosyl-L-homocysteine + 2-Octaprenyl-3-methyl-6-methoxy-1,4-benzoquinone ⇌ S-adenosyl-L-methionine + 6-methoxy-2-octaprenyl-1,4-benzoquinone in the intracellular. methyltransferase (EC 2.1.1.163, 2.1.1.201), encoded by SH1443.
- chorismate(2-) ⇌ isochorismate(2-) in the intracellular. chorismate hydroxymutase (EC 5.4.4.2, 5.4.99.6), encoded by SH1920 or MetaCyc_GJX7_1975_MONOMER.
- 2-oxoglutarate + L-tyrosine zwitterion ⇌ 3-(4-hydroxyphenyl)pyruvate + L-glutamate in the intracellular. L-tyrosine:2-oxoglutarate aminotransferase (EC 2.6.1.1, 2.6.1.5, 2.6.1.57, 2.6.1.9), encoded by SH2169.
- H2O + 1,4-dihydroxy-2-naphthoyl-CoA(4-) ⇌ H(+) + CoA + 1,4-dihydroxy-2-naphthoate in the intracellular. 1,4-dihydroxy-2-naphthoyl-CoA hydrolase (EC 3.1.2.28), no gene assigned.